One subsystem of filtered-Reactions.tbl (DriesClose/Validation-PaRMMoSaHN), a genome-scale metabolic model of an organism or community that the file does not name: 3 reactions and 4 genes.

reaction | equation | compartment | EC | gene rule | PMID
Acetyl-CoA carbon-dioxide ligase | Acetyl-CoA + carboxybiotin → Malonyl-CoA + BIOT | cytosol | 2.1.3.15 | EGBHEG_18915 | -
biotin-carboxyl-carrier-protein:carbon-dioxide ligase (ADP-forming) | ATP + H2CO3 + Holo-[carboxylase] → Phosphate + H+ + ADP + Carboxybiotin-carboxyl-carrier protein | cytosol | 6.3.4.14 | EGBHEG_05000 or EGBHEG_06090 or EGBHEG_18910 | -
Acetyl-CoA:carbon-dioxide ligase (ADP-forming) | Acetyl-CoA + Carboxybiotin-carboxyl-carrier protein → Malonyl-CoA + Holo-[carboxylase] | cytosol | 2.1.3.15 | EGBHEG_18915 | -

Subsystem: glyoxylate assimilation